One subsystem of Lactobacillus reuteri strain UBA625 (Tjmoutinho/Lactobacillus), a genome-scale metabolic model of Limosilactobacillus reuteri: 6 reactions and 2 genes.
The model file names no subsystems; reactions are grouped by the subsystem or pathway that their identifiers have in BiGG, VMH, KEGG or MetaCyc, so a group may be only a fragment of its pathway.

reaction | equation | compartment | EC | gene rule | PMID
chenodeoxycholoyltaurine amidohydrolase | H2O + Taurochenodeoxycholate <=> Taurine + Chenodiol | cytosol | 3.5.1.24, 3.5.1.74 | 1598_._348_._peg_._321 | -
Taurocholate amidohydrolase | H2O + Taurocholate <=> Taurine + Cholate | cytosol | 3.5.1.24 | 1598_._348_._peg_._321 | -
Glycocholate amidohydrolase | H2O + Glycocholate <=> Glycine + Cholate | cytosol | 3.5.1.24 | 1598_._348_._peg_._321 | -
Glycochenodeoxycholate amidohydrolase | H2O + Glycochenodeoxycholate <=> Glycine + Chenodiol | cytosol | 3.5.1.24 | 1598_._348_._peg_._321 | -
3alpha,7alpha,12alpha,24-tetrahydroxy-5beta-cholestanoyl-CoA:NAD+ oxidoreductase | NAD + 3alpha,7alpha,12alpha,24-Tetrahydroxy-5beta-cholestanoyl-CoA <=> NADH + H+ + 3alpha,7alpha,12alpha-Trihydroxy-5beta-24-oxocholestanoyl-CoA | cytosol | 1.1.1.35 | 1598_._348_._peg_._1256 | -
3alpha,7alpha,24-trihydroxy-5beta-cholestanoyl-CoA:NAD+ oxidoreductase | NAD + 3alpha,7alpha,24-Trihydroxy-5beta-cholestanoyl-CoA <=> NADH + H+ + 3alpha,7alpha-Dihydroxy-5beta-24-oxocholestanoyl-CoA | cytosol | 1.1.1.35 | 1598_._348_._peg_._1256 | -

Subsystem: Primary bile acid biosynthesis